Fructose and mannose metabolism in Latilactobacillus curvatus
Subsystem of Lactobacillus curvatus strain RI-406 (Tjmoutinho/Lactobacillus), a genome-scale metabolic model of Latilactobacillus curvatus. It holds 6 reactions and 7 genes.
The model file names no subsystems; reactions are grouped by the subsystem or pathway that their identifiers have in BiGG, VMH, KEGG or MetaCyc, so a group may be only a fragment of its pathway.

- ATP + L-Fucose ⇌ ADP + H+ + L-Fucose 1-phosphate in the cytosol. ATP:6-deoxy-L-galactose 1-phosphotransferase (EC 2.7.1.52), encoded by 28038__SBML_DOT SBML_DOT__peg_._716.
- ATP + D-Fructose ⇌ ADP + H+ + D-fructose-1-phosphate in the cytosol. ATP:D-fructose 1-phosphotransferase (EC 2.7.1.3), encoded by 28038__SBML_DOT SBML_DOT__peg_._1106.
- ATP + D-fructose-1-phosphate ⇌ ADP + H+ + D-fructose-1,6-bisphosphate in the cytosol. ATP:D-fructose-1-phosphate 6-phosphotransferase (EC 2.7.1.56), encoded by 28038__SBML_DOT SBML_DOT__peg_._716 or 28038__SBML_DOT SBML_DOT__peg_._1154.
- D-fructose-1-phosphate ⇌ Glycerone-phosphate + D-Glyceraldehyde in the cytosol. D-Fructose 1-phosphate D-glyceraldehyde-3-phosphate-lyase (EC 4.1.2.13), encoded by 28038__SBML_DOT SBML_DOT__peg_._608.
- L-Rhamnulose 1-phosphate ⇌ Glycerone-phosphate + L-Lactaldehyde in the cytosol. L-Rhamnulose-1-phosphate lactaldehyde-lyase (EC 4.1.2.19), encoded by 28038__SBML_DOT SBML_DOT__peg_._1313.
- D-mannose-6-phosphate ⇌ D-Mannose1-phosphate in the cytosol. D-Mannose 6-phosphate 1,6-phosphomutase (EC 5.4.2.8), encoded by 28038__SBML_DOT SBML_DOT__peg_._527.

Genes: 28038__SBML_DOT, SBML_DOT__peg_._716, SBML_DOT__peg_._1154, SBML_DOT__peg_._1106, SBML_DOT__peg_._608, SBML_DOT__peg_._1313, SBML_DOT__peg_._527